One subsystem of Lactobacillus intestinalis DSM 6629 (Tjmoutinho/Lactobacillus), a genome-scale metabolic model of Lactobacillus intestinalis DSM 6629: 7 reactions and 5 genes.
The model file names no subsystems; reactions are grouped by the subsystem or pathway that their identifiers have in BiGG, VMH, KEGG or MetaCyc, so a group may be only a fragment of its pathway.

1. UDP-N-acetylmuramoyl-L-alanyl-D-glutamate:L-lysine gamma-ligase (ADP-forming), EC 6.3.2.7
   ATP + L-Lysine + UDP-N-acetylmuramoyl-L-alanyl-D-glutamate <-> ADP + Phosphate + H+ + UDP-N-acetylmuramoyl-L-alanyl-D-glutamyl-L-lysine  (cytosol)
   Genes: 1423761_._3_._peg_._934

2. Undecaprenyl-diphosphate phosphohydrolase, EC 3.6.1.27
   H2O + Bactoprenyl diphosphate -> Phosphate + 2 H+ + Undecaprenylphosphate  (cytosol)
   Genes: 1423761_._3_._peg_._1749

3. UDPMurAc(oyl-L-Ala-D-gamma-Glu-L-Lys-D-Ala-D-Ala):undecaprenyl-phosphate phospho-N-acetylmuramoyl-pentapeptide-transferase, EC 2.7.8.13
   Undecaprenylphosphate + UDPMurAc(oyl-L-Ala-D-gamma-Glu-L-Lys-D-Ala-D-Ala) <-> UMP + MurAc(oyl-L-Ala-D-gamma-Glu-L-Lys-D-Ala-D-Ala)-diphospho- undecaprenol  (cytosol)
   Genes: 1423761_._3_._peg_._665

4. UDP-N-acetylmuramoyl-L-alanyl-gamma-D-glutamyl-meso-2,6-diaminopimeloyl-D-alanyl-D-alanine:undecaprenyl-phosphate phospho-N-acetylmuramoyl-pentapeptide-transferase, EC 2.7.8.13
   Undecaprenylphosphate + UDP-N-acetylmuramoyl-L-alanyl-D-glutamyl-6-carboxy-L-lysyl-D-alanyl- D-alanine <-> UMP + Undecaprenyl-diphospho-N-acetylmuramoyl-L-alanyl-D-glutamyl-meso-2-6-diaminopimeloyl-D-alanyl-D-alanine  (cytosol)
   Genes: 1423761_._3_._peg_._665

5. UDP-N-acetyl-D-glucosamine:undecaprenyl-diphospho-N-acetylmuramoyl-L-alanyl-gamma-D-glutamyl-meso-2,6-diaminopimeloyl-D-alanyl-D-alanine 4-beta-N-acetylglucosaminlytransferase, EC 2.4.1.227
   UDP-N-acetylglucosamine + Undecaprenyl-diphospho-N-acetylmuramoyl-L-alanyl-D-glutamyl-meso-2-6-diaminopimeloyl-D-alanyl-D-alanine <-> UDP + Undecaprenyl-diphospho-N-acetylmuramoyl--N-acetylglucosamine-L-ala-D-glu-meso-2-6-diaminopimeloyl-D-ala-D-ala  (cytosol)
   Genes: 1423761_._3_._peg_._667

6. UDP-N-acetyl-D-glucosamine:N-acetyl-alpha-D-muramyl(oyl-L-Ala-gamma-D-Glu-L-Lys-D-Ala-D-Ala)-diphosphoundecaprenol 4-beta-N-acetylglucosaminlytransferase, EC 2.4.1.227
   UDP-N-acetylglucosamine + MurAc(oyl-L-Ala-D-gamma-Glu-L-Lys-D-Ala-D-Ala)-diphospho- undecaprenol <-> UDP + Undecaprenyl-diphospho-N-acetylmuramoyl-(N-acetylglucosamine)-L-alanyl-gamma-D-glutamyl-L-lysyl-D-alanyl-D-alanine  (cytosol)
   Genes: 1423761_._3_._peg_._667

7. Undecaprenyl-diphospho-N-acetylmuramoyl-(N-acetylglucosamine)-L-alanyl-gamma-D-glutamyl-L-lysyl-D-alanyl-D-alanine:ammonia ligase (ADP-forming), EC 6.3.5.-
   ATP + NH3 + Undecaprenyl-diphospho-N-acetylmuramoyl-(N-acetylglucosamine)-L-alanyl-gamma-D-glutamyl-L-lysyl-D-alanyl-D-alanine -> ADP + Phosphate + H+ + Undecaprenyl-diphospho-N-acetylmuramoyl-(N-acetylglucosamine)-L-alanyl-D-isoglutaminyl-L-lysyl-D-alanyl-D-alanine  (cytosol)
   Genes: 1423761_._3_._peg_._940

Subsystem: Peptidoglycan biosynthesis